A KEGG organism pathway
Organism: Bacillus amyloliquefaciens LFB112 (Prokaryotes > Bacteria > Bacilli > Bacillus)
The steps and any description are KEGG's general ones. This genome's genes are matched to them by orthology.

[Reactions]
- 4-Methylcatechol => 2-Hydroxy-5-methyl-cis,cis-muconic semialdehyde. 4-Methylcatechol + Oxygen <=> 2-Hydroxy-5-methyl-cis,cis-muconic semialdehyde (R05295, EC 1.13.11.2). Catalysed by catechol 2,3-dioxygenase: U722_04200.
- 2-Hydroxy-5-methyl-cis,cis-muconate <=> 2-Oxo-5-methyl-cis-muconate (R05389, EC 5.3.2.6). Catalysed by 4-oxalocrotonate tautomerase: U722_18550.
- 2,3-Dihydroxytoluene => 2-Hydroxy-6-keto-2,4-heptadienoate. 2,3-Dihydroxytoluene + Oxygen <=> 2-Hydroxy-6-keto-2,4-heptadienoate (R04089, EC 1.13.11.2). Catalysed by catechol 2,3-dioxygenase: U722_04200.

This pathway is Xylene degradation - Bacillus amyloliquefaciens LFB112.
KEGG pathway bamf00622
Class: Metabolism > Xenobiotics biodegradation and metabolism
